One subsystem of 2378.0 (lanl/friendlyNets), a genome-scale metabolic model of Sporomusa ovata: 14 reactions and 14 genes.
The model file names no subsystems; reactions are grouped by the subsystem or pathway that their identifiers have in BiGG, VMH, KEGG or MetaCyc, so a group may be only a fragment of its pathway.

1. 5-Amino-2-oxopentanoate:2-oxoglutarate aminotransferase, EC 2.6.1.9
   2-Oxoglutarate + L-histidinol-phosphate <=> imidazole acetol-phosphate + L-Glutamate  (cytosol)
   Genes: WP_021171383.1

2. 5-Formiminotetrahydrofolate:L-glutamate N-formiminotransferase, EC 2.1.2.5
   L-Glutamate + 5-Formiminotetrahydrofolate <=> Tetrahydrofolate + N-Formimino-L-glutamate  (cytosol)
   Genes: WP_021168543.1 or WP_021168543.1

3. 1-(5-phospho-D-ribosyl)-ATP:diphosphate phospho-alpha-D-ribosyl-transferase, EC 2.4.2.17
   ATP + PRPP => Phosphoribosyl-ATP + PPi + H+  (cytosol)
   Genes: WP_021171385.1 or WP_021171388.1

4. Phosphoribosyl-ATP pyrophosphohydrolase, EC 3.6.1.31
   H2O + Phosphoribosyl-ATP => PPi + 2 H+ + Phosphoribosyl-AMP  (cytosol)
   Genes: WP_021171378.1

5. 1-(5-phospho-D-ribosyl)-AMP 1,6-hydrolase, EC 3.5.4.19
   Phosphoribosyl-AMP + H2O <=> phosphoribosylformiminoaicar-phosphate  (cytosol)
   Genes: WP_021171378.1

6. N-(5'-Phospho-D-ribosylformimino)-5-amino-1- (5''-phospho-D-ribosyl)-4-imidazolecarboxamide ketol-isomerase, EC 5.3.1.16
   H+ + phosphoribosylformiminoaicar-phosphate <=> phosphoribulosylformimino-AICAR-phosphate  (cytosol)
   Genes: WP_021171380.1

7. Imidazole-glycerol-3-phosphate synthase, EC 2.4.2.-, 4.1.3.-, 4.3.2.10
   L-Glutamine + phosphoribulosylformimino-AICAR-phosphate => D-erythro-imidazol-glycerol-phosphate + AICAR + L-Glutamate + 2 H+  (cytosol)
   Genes: WP_021171379.1 or WP_021171381.1

8. D-erythro-1-(Imidazol-4-yl)glycerol 3-phosphate hydro-lyase, EC 4.2.1.19
   D-erythro-imidazol-glycerol-phosphate => H2O + imidazole acetol-phosphate  (cytosol)
   Genes: WP_021171382.1

9. L-Histidinol-phosphate phosphohydrolase, EC 3.1.3.15
   H2O + L-histidinol-phosphate => L-Histidinol + Phosphate  (cytosol)
   Genes: WP_021169381.1

10. L-Histidinol:NAD+ oxidoreductase, EC 1.1.1.23
   NAD + L-Histidinol <=> L-Histidinal + NADH + H+  (cytosol)
   Genes: WP_021171384.1

11. L-Histidinal:NAD+ oxidoreductase, EC 1.1.1.23
   H2O + NAD + L-Histidinal => NADH + 2 H+ + L-Histidine  (cytosol)
   Genes: WP_021171384.1

12. L-histidine ammonia-lyase (urocanate-forming), EC 4.3.1.3
   L-Histidine => Urocanate + NH3  (cytosol)
   Genes: WP_021169685.1

13. 4,5-Dihydro-4-oxo-5-imidazolepropanoate hydro-lyase, EC 4.2.1.49
   H+ + 4-Imidazolone-5-propanoate <=> H2O + Urocanate  (cytosol)
   Genes: WP_236614532.1

14. 4-imidazolone-5-propanoate amidohydrolase, EC 3.5.2.7
   4-Imidazolone-5-propanoate + H2O + H+ => N-Formimino-L-glutamate  (cytosol)
   Genes: WP_021168542.1

Genes: WP_021171383.1, WP_021169685.1, WP_021171385.1, WP_021171388.1, WP_021169381.1, WP_021171384.1, WP_021171378.1, WP_021171380.1, WP_021168542.1, WP_021171379.1, WP_021171381.1, WP_236614532.1, WP_021171382.1, WP_021168543.1

Subsystem: Histidine metabolism